iMLTC806cdf (csbl/Jenior_CdifficileGENRE_2021): Citrate cycle (TCA cycle)
Organism: an organism or community that the file does not name
10 reactions.

1. isocitrate:NADP+ oxidoreductase (ID_61), EC 1.1.1.42
   NADP+ + isocitrate -> CO2 + H+ + NADPH + 2-oxoglutarate  (cytosol)

2. 2-oxoglutarate dehydrogenase complex (ID_708), EC 1.8.1.4
   coenzyme A + NAD+ + 2-oxoglutarate -> CO2 + NADH + H+ + succinyl-CoA  (cytosol)

3. succinyl-CoA synthase (ID_310), EC 6.2.1.5
   coenzyme A + ATP + succinate <-> phosphate + ADP + succinyl-CoA  (cytosol)

4. pyruvate carboxylase (ID_370), EC 6.4.1.1
   pyruvate + ATP + H+ + bicarbonate -> phosphate + ADP + oxaloacetate  (cytosol)

5. acetyl-CoA:oxaloacetate C-acetyltransferase (ID_544), EC 2.3.3.1
   acetyl-CoA + H2O + oxaloacetate -> coenzyme A + citrate  (cytosol)

6. citrate hydro-lyase (ID_433), EC 4.2.1.3
   citrate <-> H2O + cis-aconitate  (cytosol)

7. isocitrate hydro-lyase (ID_606), EC 4.2.1.3
   isocitrate <-> H2O + cis-aconitate  (cytosol)

8. malate:NAD+ oxidoreductase (ID_254), EC 1.1.1.37
   NAD+ + (S)-malate <-> NADH + H+ + oxaloacetate  (cytosol)

9. isocitrate dehydrogenase (NAD+) (ID_171), EC 1.1.1.41
   NAD+ + isocitrate -> CO2 + NADH + H+ + 2-oxoglutarate  (cytosol)

10. fumarate hydratase (ID_198), EC 4.2.1.2
   (S)-malate -> H2O + fumarate  (cytosol)